One subsystem of AGORA2 Escherichia coli 3006, a genome-scale metabolic model of Escherichia coli 3006, version 2.01: 26 reactions and 39 genes.

reaction | equation | compartment | EC | gene rule | PMID
aconitase (half-reaction A, Citrate hydro-lyase) | Citrate ⇌ cis-Aconitate + Water | cytosol | 4.2.1.3 | EC3006_RS22285 or (EC3006_RS15945 and EC3006_RS15945) | -
aconitase (half-reaction B, Isocitrate hydro-lyase) | cis-Aconitate + Water ⇌ Isocitrate | cytosol | 4.2.1.3 | EC3006_RS22285 or (EC3006_RS15945 and EC3006_RS15945) | -
isocitrate dehydrogenase NAD irreversible | Isocitrate + Nicotinamide adenine dinucleotide → 2-Oxoglutarate + Carbon dioxide + Nicotinamide adenine dinucleotide - reduced | cytosol | - | - | -
2-oxoglutarate dehydrogenase | 2-Oxoglutarate + proton + Thiamine diphosphate → 3-Carboxy-1-hydroxypropyl-ThPP + Carbon dioxide | cytosol | 1.2.4.2 | 1005565.3.146_13.peg or 1005565.3.787_11.peg or 1005565.3.788_12.peg | -
3-Carboxy-1-hydroxypropyl-ThPP:lipoamide | 3-Carboxy-1-hydroxypropyl-ThPP + lipoamide ⇌ S-Succinyldihydrolipoamide + Thiamine diphosphate | cytosol | 1.2.4.2 | 1005565.3.146_13.peg or 1005565.3.787_11.peg or 1005565.3.788_12.peg | -
Isocitrate Dehydrogenase (NADP) | Isocitrate + Nicotinamide adenine dinucleotide phosphate → 2-Oxoglutarate + Carbon dioxide + Nicotinamide adenine dinucleotide phosphate - reduced | cytosol | 1.1.1.42 | 1005565.3.1399_7.peg | -
Isocitrate lyase | Isocitrate → glyoxylate + Succinate | cytosol | 4.1.3.1 | 1005565.3.4555_41.peg | -
succinate dehydrogenase | Flavin adenine dinucleotide oxidized + Succinate → Flavin adenine dinucleotide reduced + Fumarate | cytosol | - | - | -
fumarate reductase | Fumarate + Menaquinol 8 → Menaquinone 8 + Succinate | cytosol | 1.3.99.1 | 1005565.3.4697_26.peg or 1005565.3.4698_24.peg | -
Malate dehydrogenase (menaquinone 8 as acceptor) | L-malate + Menaquinone 8 → Menaquinol 8 + Oxaloacetate | cytosol | 1.1.5.4 | 1005565.3.2591_40.peg | -
Malate Dehydrogenase | L-malate + Nicotinamide adenine dinucleotide ⇌ proton + Nicotinamide adenine dinucleotide - reduced + Oxaloacetate | cytosol | 1.1.1.299, 1.1.1.37 | 1005565.3.3718_38.peg | -
ITP oxaloacetate carboxy lyase adding ITP phosphoenolpyruvate forming, irreversible | ITP(3-) + Oxaloacetate → Carbon dioxide + IDP(3-) + Phosphoenolpyruvate | cytosol | - | WP_000050109.1 or EC3006_RS04155 | -
Oxaloacetate synthase, reversible | Citrate + Coenzyme A + proton ⇌ Acetyl-CoA + Water + Oxaloacetate | cytosol | 2.3.3.1, 2.3.3.3, 4.1.3.7 | 1005565.3.780.peg | -
phosphoenolpyruvate carboxykinase | ATP + Oxaloacetate → ADP + Carbon dioxide + Phosphoenolpyruvate | cytosol | 4.1.1.49 | EC3006_RS05420 | -
succinate dehydrogenase (irreversible) (menaquinone8) | Menaquinone 8 + Succinate → Fumarate + Menaquinol 8 | cytosol | - | 1005565.3.4745_27.peg or 1005565.3.782_29.peg or 1005565.3.783_33.peg | -
fumarate reductase | 2-Demethylmenaquinol 8 + Fumarate → 2-Demethylmenaquinone 8 + Succinate | cytosol | 1.3.99.1 | 1005565.3.4697_26.peg or 1005565.3.4698_24.peg | -
succinate dehydrogenase (irreversible) | Ubiquinone-8 + Succinate → Fumarate + Ubiquinol-8 | cytosol | 1.3.5.2 | 1005565.3.4745_27.peg or 1005565.3.782_29.peg or 1005565.3.783_33.peg | -
fumarate reductase | Fumarate + Ubiquinol-8 → Ubiquinone-8 + Succinate | cytosol | 1.3.99.1 | - | -
succinyl-CoA synthetase (ADP-forming) | ATP + Coenzyme A + Succinate ⇌ ADP + hydrogenphosphate + Succinyl-CoA | cytosol | 6.2.1.5 | 1005565.3.789_21.peg or 1005565.3.790_20.peg | -
succinyl-CoA:enzyme N6-(dihydrolipoyl)lysine S-succinyltransferase, irreversible | dihydrolipoamide + Succinyl-CoA → S-Succinyldihydrolipoamide + Coenzyme A | cytosol | - | 1005565.3.146_13.peg or 1005565.3.787_11.peg or 1005565.3.788_12.peg | -
Fumarase | Fumarate + Water ⇌ L-malate | cytosol | 4.2.1.2 | 1005565.3.1878_36.peg or 1005565.3.1879_34.peg or 1005565.3.4673_34.peg or 1005565.3.4683_36.peg | -
(S)-Malate:FAD oxidoreductase, irreversible | Flavin adenine dinucleotide oxidized + L-malate → Flavin adenine dinucleotide reduced + Oxaloacetate | cytosol | - | EC3006_RS11290 or WP_000758058.1 | -
Malate dehydrogenase (ubiquinone 8 as acceptor) | L-malate + Ubiquinone-8 → Oxaloacetate + Ubiquinol-8 | cytosol | 1.1.5.4 | 1005565.3.2591_40.peg | -
malic enzyme (NAD) | L-malate + Nicotinamide adenine dinucleotide → Carbon dioxide + Nicotinamide adenine dinucleotide - reduced + Pyruvate | cytosol | 1.1.1.38 | WP_000433439.1 or EC3006_RS15180 | -
Citrate Lyase | Citrate → Acetate + Oxaloacetate | cytosol | 4.1.3.6 | EC3006_RS19950 or EC3006_RS19955 or EC3006_RS19945 | -
succinate dehyrdogenase | Flavin adenine dinucleotide reduced + Ubiquinone-8 ⇌ Flavin adenine dinucleotide oxidized + Ubiquinol-8 | cytosol | 1.3.99.1 | ((EC3006_RS01755 or EC3006_RS19370) and (EC3006_RS01750 or EC3006_RS01515 or EC3006_RS19375 or WP_000775540.1)) or EC3006_RS0123355 or EC3006_RS19380 | -

Subsystem: Citric acid cycle